2-Acyl-sn-glycero-3-phosphoglycerol (n-C12:0) metabolism (SMP0697076)

Organism: Aeromonas veronii
Category: Metabolite Pathway / Metabolic
Propagated by homology from SMP0653530

Summary
The metabolism of 1-Acyl-sn-glycero-3-phosphoethanolamine compounds represents a tightly coordinated sequence of biosynthetic and degradative processes that connect lipid metabolism with central carbon pathways such as glycolysis. The pathway typically begins with the formation of glycerol 3-phosphate, generated through the NADPH-dependent reduction of dihydroxyacetone phosphate (DHAP) by glycerol-3-phosphate dehydrogenase, linking the lipid pathway to glycolytic intermediates. This glycerol 3-phosphate then serves as a foundational scaffold for phospholipid biosynthesis. In the first acylation step, glycerol-3-phosphate acyltransferase transfers an acyl group from a corresponding acyl-CoA (such as lauroyl-, myristoyl-, or palmitoyl-CoA) to the sn-1 position, producing a lysophosphatidic acid (LysoPA) species. A second acyl chain, typically unsaturated, is added at the sn-2 position by 1-acylglycerol-3-phosphate O-acyltransferase, forming a fully acylated phosphatidic acid (PA). This PA is then activated by CDP-diglyceride synthetase using cytidine triphosphate (CTP) to yield CDP-diacylglycerol (CDP-DG), a key intermediate in the biosynthesis of phospholipids. Through the action of phosphatidylserine synthase, L-serine is incorporated to form phosphatidylserine (PS), which is subsequently decarboxylated by phosphatidylserine decarboxylase to produce phosphatidylethanolamine (PE). This PE can then undergo N-acylation of its ethanolamine headgroup, catalyzed by phospholipase A1, which transfers an additional acyl group (often saturated) from an acyl-CoA to form 1-Acyl-sn-glycero-3-phosphoethanolamine (N-acyl-PE). At this point, the N-acyl-PE molecule may function as a membrane-associated signaling or structural lipid. However, it can also be routed back into central metabolism. Glycerophosphoryl diester phosphodiesterase hydrolyzes the compound to yield 1-acyl-sn-glycerol 3-phosphate, ethanolamine, and a proton. The liberated ethanolamine is further catabolized by ethanolamine ammonia-lyase, which converts it into acetaldehyde and ammonia. Acetaldehyde is then oxidized by acetaldehyde dehydrogenase in the presence of NAD⁺ and Coenzyme A to form acetyl-CoA, a core metabolic intermediate that feeds directly into the TCA cycle or glycolysis via the acetyl-CoA.